Porphyrin and chlorophyll metabolism in Pseudomonas aeruginosa PAO1
Subsystem of Pseudomonas_aeruginosa_PAO1_SEED_model (cdanielmachado/carveme_paper), a genome-scale metabolic model of Pseudomonas aeruginosa PAO1. It holds 39 reactions and 31 genes.
The model file names no subsystems; reactions are grouped by the subsystem or pathway that their identifiers have in BiGG, VMH, KEGG or MetaCyc, so a group may be only a fragment of its pathway.

- 4 H+ + UroporphyrinogenI <-> 4 CO2 + CoproporphyrinogenI in the cytosol_0. Uroporphyrinogen I carboxy-lyase (EC 4.1.1.37), encoded by hemE.
- S-Adenosyl-L-methionine + Precorrin 2 <-> S-Adenosyl-homocysteine + H+ + Precorrin 3A in the cytosol_0. S-Adenosyl-L-methionine:precorrin-4 C20-methyltransferase (EC 2.1.1.130), encoded by cobI.
- S-Adenosyl-L-methionine + Cobalt-precorrin 4 <-> S-Adenosyl-homocysteine + H+ + Cobalt-precorrin 5 in the cytosol_0. cobalt-precorrin-4 methyltransferase (EC 2.1.1.133), encoded by cobM.
- S-Adenosyl-L-methionine + Precorrin 4 <-> S-Adenosyl-homocysteine + H+ + Precorrin 5 in the cytosol_0. S-adenosyl-L-methionine:precorrin-4 C11 methyltransferase (EC 2.1.1.133), encoded by cobM.
- S-Adenosyl-L-methionine + Precorrin 3B <-> S-Adenosyl-homocysteine + 2 H+ + Precorrin 4 in the cytosol_0. S-Adenosyl-L-methionine:precorrin-3B C17-methyltransferase (EC 2.1.1.131), encoded by cobJ.
- S-Adenosyl-L-methionine + Cobalt-precorrin 3 <-> S-Adenosyl-homocysteine + Cobalt-precorrin 4 in the cytosol_0. precorrin-3B C17-methyltransferase (EC 2.1.1.131), encoded by cobJ.
- H2O + Cobalt-precorrin 5 <-> Acetaldehyde + Cobalt-precorrin 5B in the cytosol_0. cobalt precorrin 5A acylhydrolase (EC 3.7.1.12), encoded by kynU.
- 2 5-Aminolevulinate -> 2 H2O + H+ + Porphobilinogen in the cytosol_0. 5 aminolevulinate hydro lyase adding 5 aminolevulinate and cyclizing porphobilinogen forming (EC 4.2.1.24), encoded by hemB.
- H2O + 4 Porphobilinogen -> 4 NH3 + Hydroxymethylbilane in the cytosol_0. porphobilinogen 4 2 carboxyethyl 3 carboxymethylpyrrol 2 ylmethyltransferase hydrolysing (EC 2.5.1.61, 4.3.1.8), encoded by hemC or hemC.
- Hydroxymethylbilane <-> H2O + UroporphyrinogenIII in the cytosol_0. Hydroxymethylbilane hydro-lyase(cyclizing) (EC 4.2.1.75), encoded by (hemD or hemD) or (prpD or prpD).
- 4 H+ + UroporphyrinogenIII <-> 4 CO2 + CoproporphyrinogenIII in the cytosol_0. Uroporphyrinogen-III carboxy-lyase (EC 4.1.1.37), encoded by hemE.
- 2 S-Adenosyl-L-methionine + CoproporphyrinogenIII <-> 2 CO2 + 2 L-Methionine + ProtoporphyrinogenIX + 2 5'-Deoxyadenosine in the cytosol_0. coproporphyrinogen III S adenosyl L methionine oxidoreductasedecarboxylating (EC 1.3.98.3, 1.3.99.22), encoded by hemN.
- O2 + 2 H+ + CoproporphyrinogenIII <-> 2 H2O + 2 CO2 + ProtoporphyrinogenIX in the cytosol_0. Coproporphyrinogen:oxygen oxidoreductase(decarboxylating) (EC 1.3.3.3), encoded by hemF.
- 3 O2 + 2 ProtoporphyrinogenIX -> 2 Protoporphyrin + 6 H2O in the cytosol_0. Protoporphyrinogen-IX:oxygen oxidoreductase (EC 1.3.3.4), encoded by unknown gene.
- Protoporphyrin + Fe2+ <-> Heme + 2 H+ in the cytosol_0. protoheme ferro lyase protoporphyrin forming (EC 4.99.1.1), encoded by hemH.
- H2O + Heme + Farnesyldiphosphate <-> PPi + H+ + hemeO in the cytosol_0. protoheme IX farnesyltransferase (EC 2.5.1.-), encoded by PA0113 or cyoE.
- H+ + L-Threonine phosphate -> CO2 + (R)-1-Aminopropan-2-yl phosphate in the cytosol_0. L-threonine-O-3-phosphate carboxy-lyase (EC 4.1.1.81), encoded by cobC.
- ATP + (R)-1-Aminopropan-2-yl phosphate + Adenosylcobyric acid <-> ADP + Phosphate + H+ + Adenosyl cobinamide phosphate in the cytosol_0. adenosylcobyric acid:(R)-1-aminopropan-2-yl phosphate ligase (EC 6.3.1.10), encoded by cobD.
- ATP + Adenosyl cobinamide <-> ADP + H+ + Adenosyl cobinamide phosphate in the cytosol_0. Adenosyl cobinamide kinase (EC 2.7.1.156), encoded by cobP.
- GTP + Adenosyl cobinamide phosphate <-> PPi + H+ + Adenosylcobinamide-GDP in the cytosol_0. Adenosyl cobinamide phosphate guanyltransferase (EC 2.7.7.62), encoded by cobP.
- alpha-Ribazole + Adenosylcobinamide-GDP <-> H+ + GMP + Calomide in the cytosol_0. Adenosylcobalamin 5'-phosphate synthase (EC 2.7.8.26), encoded by cobV.
- GTP + Adenosyl cobinamide <-> GDP + H+ + Adenosyl cobinamide phosphate in the cytosol_0. rxn04413 (EC 2.7.1.156), encoded by cobP.
- 5-Aminolevulinate <-> L-Glutamate1-semialdehyde in the cytosol_0. (S)-4-Amino-5-oxopentanoate 4,5-aminomutase (EC 5.4.3.8), encoded by hemL or hemL.
- NADPH + H+ + L-Glutamyl-tRNA-Glu <-> NADP + L-Glutamate1-semialdehyde + tRNA-Glu in the cytosol_0. L glutamate semialdehyde NADP plus oxidoreductaseL glutamyl tRNAGlu forming (EC 1.2.1.70), encoded by hemA or hemA.
- ATP + L-Glutamate + tRNA-Glu -> PPi + AMP + H+ + L-Glutamyl-tRNA-Glu in the cytosol_0. L-Glutamate:tRNA(Glu) ligase (AMP-forming) (EC 6.1.1.17, 6.1.1.24), encoded by gltX.
- 2 H+ + Cobalt-precorrin 8 <-> Cobyrinate in the cytosol_0. precorrin-8X methylmutase (EC 5.4.1.2, 5.4.99.60), encoded by cobH or algC.
- FMNH2 + 2 Cob(II)yrinate diamide <-> FMN + 3 H+ + 2 Cob(I)yrinate diamide in the cytosol_0. cob(II)yrinic acid-a,c-diamide:FMN oxidoreductase (EC 1.16.8.1), encoded by PA1274.
- ATP + H+ + Cob(I)yrinate diamide <-> Triphosphate + Adenosyl cobyrinate diamide in the cytosol_0. ATP:cob(I)yrinic acid-a,c-diamide Cobeta-adenosyltransferase (EC 2.5.1.17), encoded by cobO.
- ATP + H+ + Cobinamide <-> Triphosphate + Adenosyl cobinamide in the cytosol_0. ATP:cobinamide Cobeta-adenosyltransferase (EC 2.5.1.17), encoded by cobO.
- ATP + 1-Aminopropan-2-ol + Adenosylcobyric acid <-> ADP + Phosphate + H+ + Adenosyl cobinamide in the cytosol_0. adenosylcobyric acid:(R)-1-aminopropan-2-ol ligase (ADP-forming) (EC 6.3.1.10), encoded by cobD.
- 4 H2O + 4 ATP + 4 L-Glutamine + Adenosyl cobyrinate diamide <-> 4 ADP + 4 Phosphate + 4 L-Glutamate + 4 H+ + Adenosylcobyric acid in the cytosol_0. adenosylcobyric acid synthase (glutamine-hydrolysing) (EC 6.3.5.10), encoded by cobQ or cobQ.
- Nicotinate ribonucleotide + Dimethylbenzimidazole <-> H+ + Niacin + alpha-Ribazole 5'-phosphate in the cytosol_0. Nicotinate nucleotide dimethylbenzimidazole phospho D ribosyltransferase (EC 2.4.2.21), encoded by cobU or cobU.
- H2O + alpha-Ribazole 5'-phosphate -> Phosphate + alpha-Ribazole in the cytosol_0. alpha-ribazole 5-phosphate phosphatase (EC 3.1.3.73), encoded by PA1280.
- 2 H+ + Siroheme <-> Sirohydrochlorin + Fe2+ in the cytosol_0. S-Adenosyl-L-methionine:uroporphyrin-III C-methyltransferase (EC 4.99.1.4), encoded by cysG.
- O2 + 4 H+ + 4 Fe2+ <-> 2 H2O + 4 fe3 in the cytosol_0. Fe(II):oxygen oxidoreductase (EC 1.16.3.1), encoded by PA0962.
- 3 H+ + Precorrin 8 <-> Hydrogenobyrinate in the cytosol_0. Precorrin 8X 11,12-methylmutase (EC 5.4.1.2, 5.4.99.61), encoded by cobH or algC.
- NADP + Precorrin 6B <-> NADPH + H+ + Precorrin 6A in the cytosol_0. precorrin-6Y:NADP+ oxidoreductase (EC 1.3.1.54), encoded by PA2909.
- NADPH + H+ + Cobalt-precorrin 6 <-> NADP + Cobalt-precorrin 6B in the cytosol_0. precorrin-6A reductase (EC 1.3.1.54), encoded by PA2909.
- Precorrin 2 + NAD -> Sirohydrochlorin + NADH + 2 H+ in the cytosol_0. S-Adenosyl-L-methionine:uroporphyrin-III C-methyltransferase (EC 1.3.1.76), encoded by unknown gene.